One subsystem of 784.27 (emmamglass/Bacterial_Pathogens_GENRE_Database), a genome-scale metabolic model of Orientia tsutsugamushi: 31 reactions and 33 genes.
The model file names no subsystems; reactions are grouped by the subsystem or pathway that their identifiers have in BiGG, VMH, KEGG or MetaCyc, so a group may be only a fragment of its pathway.
Identifiers like ott:OTT_0746 are KEGG genes, often of other species, which seem to stand in for this genome's matching genes.

reaction | equation | compartment | EC | gene rule | PMID
Deoxycytidine Triphosphate:Dna Deoxynucleotidyltransferase (Dna-Directed) | PPi -> dCTP | cytosol | 2.7.7.7 | ott:OTT_0746 or ott:OTT_0244 or nri:NRI_0465 or ots:OTBS_0002 or ott:OTT_1355 or ott:OTT_1740 or oni:Osc7112_6309 or ott:OTT_1393 or ots:OTBS_1022 or ott:OTT_1863 | -
Dctp Deaminase | H2O + H+ + dCTP <-> dUTP + NH3 | cytosol | 3.5.4.13 | ott:OTT_1595 | -
Dutp Pyrophosphatase | H2O + dUTP -> PPi + 2 H+ + dUMP | cytosol | 3.6.1.19, 3.6.1.23 | gct:GC56T3_0826 or ott:OTT_0966 | -
ATP:dUMP phosphotransferase | dUMP + ATP + H+ <-> dUDP + ADP | cytosol | 2.7.4.4, 2.7.4.9 | ots:OTBS_1018 | -
Dudp Phosphotransferase | ATP + dUDP <-> ADP + dUTP | cytosol | 2.7.4.6 | ots:OTBS_1862 | -
2'-Deoxyuridine 5'-diphosphate:oxidized-thioredoxin | UDP + trdrd <-> H2O + dUDP + trdox | cytosol | 1.17.4.1 | ots:OTBS_0027 or ots:OTBS_0026 | -
Thioredoxin Reductase (Nadph) | trdox + NADPH + H+ <-> trdrd + NADP | cytosol | 1.6.4.5, 1.8.1.9 | hlc:CHINAEXTREME10590 or ott:OTT_1543 or git:C6V83_10585 or ott:OTT_1322 | -
2'-Deoxycytidine diphosphate:oxidized-thioredoxin 2'-oxidoreductase | CDP + trdrd <-> H2O + dCDP + trdox | cytosol | 1.17.4.1 | ots:OTBS_0027 or ots:OTBS_0026 | -
Dcdp Phosphotransferase | dCDP + ATP <-> ADP + dCTP | cytosol | 2.7.4.6 | ots:OTBS_1862 | -
5,10-Methylenetetrahydrofolate,Nadph:Dump C-Methyltransferase | FADH2 + 5-10-Methylenetetrahydrofolate + dUMP <-> FAD + Tetrahydrofolate + dTMP | cytosol | 2.1.1.148 | ots:OTBS_0340 | -
Thymidylate Kinase | dTMP + ATP + H+ <-> dTDP + ADP | cytosol | 2.7.4.12, 2.7.4.13, 2.7.4.9 | ots:OTBS_1018 | -
Dtdp Phosphotransferase | ATP + dTDP <-> ADP + TTP | cytosol | 2.7.4.6 | ots:OTBS_1862 | -
5'-nucleotidase (dTMP) | H2O + dTMP -> Thymidine + Phosphate | cytosol | 3.1.3.35, 3.1.3.5 | hip:CGSHiEE_04680 | -
5'-Nucleotidase (Dump) | H2O + dUMP -> Deoxyuridine + Phosphate | cytosol | 3.1.3.5 | hip:CGSHiEE_04680 | -
Deoxythymidine Triphosphate:Dna Deoxynucleotidyltransferase (Dna-Directed) | PPi -> TTP | cytosol | 2.7.7.7 | ott:OTT_0746 or ott:OTT_0244 or nri:NRI_0465 or ots:OTBS_0002 or ott:OTT_1355 or ott:OTT_1740 or oni:Osc7112_6309 or ott:OTT_1393 or ots:OTBS_1022 or ott:OTT_1863 | -
Polyribonucleotide:Phosphate Uridylyltransferase | Phosphate -> UDP | cytosol | 2.7.7.8 | ots:OTBS_0162 or ott:OTT_1360 | -
Polyribonucleotide:Phosphate Cytidylyltransferase | Phosphate -> CDP | cytosol | 2.7.7.8 | ots:OTBS_0162 or ott:OTT_1360 | -
ATP:CDP phosphotransferase | ATP + CDP <-> ADP + CTP | cytosol | 2.7.4.6 | ots:OTBS_1862 | -
CTP aminohydrolase | CTP + H2O + H+ <-> UTP + NH3 | cytosol | 3.5.4.13 | ott:OTT_1595 | -
ATP:UDP phosphotransferase | ATP + UDP <-> ADP + UTP | cytosol | 2.7.4.6 | ots:OTBS_1862 | -
CTP synthase | H2O + ATP + L-Glutamine + UTP -> ADP + Phosphate + L-Glutamate + CTP + 2 H+ | cytosol | 6.3.4.2 | hhm:BN341_18130 | -
Utp:Ammonia Ligase (Adp-Forming) | ATP + NH3 + UTP -> ADP + Phosphate + CTP + 2 H+ | cytosol | 6.3.4.2 | hhm:BN341_18130 | -
UTP:RNA uridylyltransferase | PPi -> UTP | cytosol | 2.7.7.48, 2.7.7.52, 2.7.7.6 | ott:OTT_1793 or ott:OTT_0262 or ots:OTBS_0208 or ott:OTT_1068 | -
Ctp:Rna Cytidylyltransferase (Dna-Directed) | PPi -> CTP | cytosol | 2.7.7.48, 2.7.7.6 | ott:OTT_1793 or ott:OTT_0262 or ots:OTBS_0208 or ott:OTT_1068 | -
5'-Nucleotidase (Dcmp) | dCMP + H2O -> Deoxycytidine + Phosphate | cytosol | 3.1.3.-, 3.1.3.5 | hip:CGSHiEE_04680 | -
Rxnqt-4150 | UMP + H2O -> Uridine + Phosphate | cytosol | 3.1.3.5 | hip:CGSHiEE_04680 | -
Cytidine-5'-Monophosphate Phosphohydrolase | H2O + CMP -> Cytidine + Phosphate | cytosol | 3.1.3.5, 3.1.3.91 | hip:CGSHiEE_04680 | -
Atp:2'-Deoxy-5-Hydroxymethylcytidine-5'-Diphosphate Phosphotransferase | 2'-Deoxy-5-hydroxymethylcytidine-5'-diphosphate + ATP <-> 2'-Deoxy-5-hydroxymethylcytidine-5'-triphosphate + ADP | cytosol | 2.7.4.6 | ots:OTBS_1862 | -
Ump Kinase | ATP + H+ + UMP <-> ADP + UDP | cytosol | 2.7.4.14, 2.7.4.22, 2.7.4.4 | ott:OTT_1871 | -
(S)-Dihydroorotate:Nad+ Oxidoreductase | S-Dihydroorotate + NAD <-> Orotate + NADH + H+ | cytosol | 1.3.1.14, 1.3.3.2 | vne:CFK40_12810 | -
CARBPSYN-RXN | H2O + 2 ATP + L-Glutamine + H2CO3 -> Carbamoylphosphate + 2 ADP + Phosphate + L-Glutamate + 2 H+ | cytosol | 6.3.5.5 | haxi:HAALTHF_04080n | -

Subsystem: Pyrimidine metabolism